AGORA2 Escherichia coli B7A: Fatty acid synthesis
Organism: Escherichia coli B7A
132 reactions and 16 genes.

reaction | equation | compartment | EC | gene rule | PMID
2-methylpropionyl-ACPmalonyl-[acyl-carrier-protein] C-acyltransferase (decarboxylating) | 2-methylpropionyl-ACP,isobutyryl-ACP + proton + Malonyl-[acyl-carrier protein] => 4-methyl-3-oxo-pentanoyl-ACP + acyl carrier protein + Carbon dioxide | cytosol | 2.3.1.41 | L960_RS01490 and L960_RS01510 | -
4-methyl-3-oxo-pentanoyl-ACPNADP+ oxidoreductase | 4-methyl-3-oxo-pentanoyl-ACP + proton + Nicotinamide adenine dinucleotide phosphate - reduced <=> 4-methyl-3-hydroxy-pentanoyl-ACP + Nicotinamide adenine dinucleotide phosphate | cytosol | 1.1.1.100 | L960_RS01500 or L960_RS12905 | -
3-methylbutanoyl-ACPmalonyl-[acyl-carrier-protein] C-acyltransferase (decarboxylating) | 3-methylbutanoyl-ACP,isovaleryl-ACP + proton + Malonyl-[acyl-carrier protein] => 5-methyl-3-oxo-hexanoyl-ACP + acyl carrier protein + Carbon dioxide | cytosol | 2.3.1.41 | L960_RS01510 and L960_RS01490 | -
5-methyl-3-oxo-hexanoyl-ACPNADP+ oxidoreductase | 5-methyl-3-oxo-hexanoyl-ACP + proton + Nicotinamide adenine dinucleotide phosphate - reduced <=> 5-methyl-3-hydroxy-hexanoyl-ACP + Nicotinamide adenine dinucleotide phosphate | cytosol | 1.1.1.100 | L960_RS01500 or L960_RS12905 | -
5-methyl-3-hydroxy-hexanoyl-ACP hydro-lyase | 5-methyl-3-hydroxy-hexanoyl-ACP => 5-methyl-trans-hex-2-enoyl-ACP + Water | cytosol | 4.2.1.59 | - | -
5-methyl-trans-hex-2-enoyl-ACPNAD+ oxidoreductase (A-specific) | 5-methyl-trans-hex-2-enoyl-ACP + proton + Nicotinamide adenine dinucleotide - reduced => 5-methyl-hexanoyl-ACP + Nicotinamide adenine dinucleotide | cytosol | 1.3.1.9 | L960_RS02780 | -
5-methyl-hexanoyl-ACPmalonyl-[acyl-carrier-protein] C-acyltransferase (decarboxylating) | 5-methyl-hexanoyl-ACP + proton + Malonyl-[acyl-carrier protein] => 7-methyl-3-oxo-octanoyl-ACP + acyl carrier protein + Carbon dioxide | cytosol | 2.3.1.41 | L960_RS01510 and L960_RS01490 | -
7-methyl-3-oxo-octanoyl-ACPNADP+ oxidoreductase | 7-methyl-3-oxo-octanoyl-ACP + proton + Nicotinamide adenine dinucleotide phosphate - reduced <=> 7-methyl-3-hydroxy-octanoyl-ACP + Nicotinamide adenine dinucleotide phosphate | cytosol | 1.1.1.100 | L960_RS01500 or L960_RS12905 | -
7-methyl-3-hydroxy-octanoyl-ACP hydro-lyase | 7-methyl-3-hydroxy-octanoyl-ACP => 7-methyl-trans-oct-2-enoyl-ACP + Water | cytosol | 4.2.1.59 | - | -
7-methyl-trans-oct-2-enoyl-ACPNAD+ oxidoreductase (A-specific) | 7-methyl-trans-oct-2-enoyl-ACP + proton + Nicotinamide adenine dinucleotide - reduced => 7-methyl-octanoyl-ACP + Nicotinamide adenine dinucleotide | cytosol | 1.3.1.9 | L960_RS02780 | -
7-methyl-octanoyl-ACPmalonyl-[acyl-carrier-protein] C-acyltransferase (decarboxylating) | 7-methyl-octanoyl-ACP + proton + Malonyl-[acyl-carrier protein] => 9-methyl-3-oxo-decanoyl-ACP + acyl carrier protein + Carbon dioxide | cytosol | 2.3.1.41 | L960_RS01510 and L960_RS01490 | -
9-methyl-3-oxo-decanoyl-ACPNADP+ oxidoreductase | 9-methyl-3-oxo-decanoyl-ACP + proton + Nicotinamide adenine dinucleotide phosphate - reduced <=> 9-methyl-3-hydroxy-decanoyl-ACP + Nicotinamide adenine dinucleotide phosphate | cytosol | 1.1.1.100 | L960_RS01500 or L960_RS12905 | -
9-methyl-3-hydroxy-decanoyl-ACP hydro-lyase | 9-methyl-3-hydroxy-decanoyl-ACP => 9-methyl-trans-dec-2-enoyl-ACP + Water | cytosol | 4.2.1.59 | - | -
9-methyl-trans-dec-2-enoyl-ACPNAD+ oxidoreductase (A-specific) | 9-methyl-trans-dec-2-enoyl-ACP + proton + Nicotinamide adenine dinucleotide - reduced => 9-methyl-decanoyl-ACP + Nicotinamide adenine dinucleotide | cytosol | 1.3.1.9 | L960_RS02780 | -
9-methyl-decanoyl-ACPmalonyl-[acyl-carrier-protein] C-acyltransferase (decarboxylating) | 9-methyl-decanoyl-ACP + proton + Malonyl-[acyl-carrier protein] => 11-methyl-3-oxo-dodecanoyl-ACP + acyl carrier protein + Carbon dioxide | cytosol | 2.3.1.41 | L960_RS01510 and L960_RS01490 | -
11-methyl-3-oxo-dodecanoyl-ACPNADP+ oxidoreductase | 11-methyl-3-oxo-dodecanoyl-ACP + proton + Nicotinamide adenine dinucleotide phosphate - reduced <=> 11-methyl-3-hydroxy-dodecanoyl-ACP + Nicotinamide adenine dinucleotide phosphate | cytosol | 1.1.1.100 | L960_RS12905 or L960_RS01500 | -
11-methyl-3-hydroxy-dodecanoyl-ACP hydro-lyase | 11-methyl-3-hydroxy-dodecanoyl-ACP => 11-methyl-trans-dodec-2-enoyl-ACP + Water | cytosol | 4.2.1.59 | - | -
11-methyl-trans-dodec-2-enoyl-ACPNAD+ oxidoreductase (A-specific) | 11-methyl-trans-dodec-2-enoyl-ACP + proton + Nicotinamide adenine dinucleotide - reduced => 11-methyl-dodecanoyl-ACP + Nicotinamide adenine dinucleotide | cytosol | 1.3.1.9 | L960_RS02780 | -
11-methyl-dodecanoyl-ACPmalonyl-[acyl-carrier-protein] C-acyltransferase (decarboxylating) | 11-methyl-dodecanoyl-ACP + proton + Malonyl-[acyl-carrier protein] => 13-methyl-3-oxo-tetra-decanoyl-ACP + acyl carrier protein + Carbon dioxide | cytosol | 2.3.1.41 | L960_RS01490 and L960_RS01510 | -
13-methyl-3-oxo-tetra-decanoyl-ACPNADP+ oxidoreductase | 13-methyl-3-oxo-tetra-decanoyl-ACP + proton + Nicotinamide adenine dinucleotide phosphate - reduced <=> 13-methyl-3-hydroxy-tetra-decanoyl-ACP + Nicotinamide adenine dinucleotide phosphate | cytosol | 1.1.1.100 | L960_RS12905 or L960_RS01500 | -
13-methyl-3-hydroxy-tetra-decanoyl-ACP hydro-lyase | 13-methyl-3-hydroxy-tetra-decanoyl-ACP => 13-methyl-trans-tetra-dec-2-enoyl-ACP + Water | cytosol | 4.2.1.59 | - | -
13-methyl-trans-tetra-dec-2-enoyl-ACPNAD+ oxidoreductase (A-specific) | 13-methyl-trans-tetra-dec-2-enoyl-ACP + proton + Nicotinamide adenine dinucleotide - reduced => 13-methyl-tetra-decanoyl-ACP + Nicotinamide adenine dinucleotide | cytosol | 1.3.1.9 | L960_RS02780 | -
13-methyl-tetra-decanoyl-ACPmalonyl-[acyl-carrier-protein] C-acyltransferase (decarboxylating) | 13-methyl-tetra-decanoyl-ACP + proton + Malonyl-[acyl-carrier protein] => 15-methyl-3-oxo-hexa-decanoyl-ACP + acyl carrier protein + Carbon dioxide | cytosol | 2.3.1.41 | L960_RS01510 and L960_RS01490 | -
15-methyl-3-oxo-hexa-decanoyl-ACPNADP+ oxidoreductase | 15-methyl-3-oxo-hexa-decanoyl-ACP + proton + Nicotinamide adenine dinucleotide phosphate - reduced <=> 15-methyl-3-hydroxy-hexa-decanoyl-ACP + Nicotinamide adenine dinucleotide phosphate | cytosol | 1.1.1.100 | L960_RS12905 or L960_RS01500 | -
15-methyl-3-hydroxy-hexa-decanoyl-ACP hydro-lyase | 15-methyl-3-hydroxy-hexa-decanoyl-ACP => 15-methyl-trans-hexa-dec-2-enoyl-ACP + Water | cytosol | 4.2.1.59 | - | -
15-methyl-trans-hexa-dec-2-enoyl-ACPNAD+ oxidoreductase (A-specific) | 15-methyl-trans-hexa-dec-2-enoyl-ACP + proton + Nicotinamide adenine dinucleotide - reduced => 15-methyl-hexa-decanoyl-ACP + Nicotinamide adenine dinucleotide | cytosol | 1.3.1.9 | L960_RS02780 | -
4-methyl-3-oxo-hexanoyl-ACPmalonyl-[acyl-carrier-protein] C-acyltransferase (decarboxylating) | 2-methylbutanoyl-ACP,2-methylbutyryl-ACP + proton + Malonyl-[acyl-carrier protein] => 4-methyl-3-oxo-hexanoyl-ACP + acyl carrier protein + Carbon dioxide | cytosol | 2.3.1.41 | L960_RS01510 and L960_RS01490 | -
4-methyl-3-oxo-hexanoyl-ACPNADP+ oxidoreductase | 4-methyl-3-oxo-hexanoyl-ACP + proton + Nicotinamide adenine dinucleotide phosphate - reduced <=> 4-methyl-3-hydroxy-hexanoyl-ACP + Nicotinamide adenine dinucleotide phosphate | cytosol | 1.1.1.100 | L960_RS01500 or L960_RS12905 | -
4-methyl-3-hydroxy-hexanoyl-ACP hydro-lyase | 4-methyl-3-hydroxy-hexanoyl-ACP => 4-methyl-trans-hex-2-enoyl-ACP + Water | cytosol | 4.2.1.59 | - | -
4-methyl-trans-hex-2-enoyl-ACPNAD+ oxidoreductase (A-specific) | 4-methyl-trans-hex-2-enoyl-ACP + proton + Nicotinamide adenine dinucleotide - reduced => 4-methyl-hexanoyl-ACP + Nicotinamide adenine dinucleotide | cytosol | 1.3.1.9 | L960_RS02780 | -
4-methyl-hexanoyl-ACPmalonyl-[acyl-carrier-protein] C-acyltransferase (decarboxylating) | 4-methyl-hexanoyl-ACP + proton + Malonyl-[acyl-carrier protein] => 6-methyl-3-oxo-octanoyl-ACP + acyl carrier protein + Carbon dioxide | cytosol | 2.3.1.41 | L960_RS01510 and L960_RS01490 | -
6-methyl-3-oxo-octanoyl-ACPNADP+ oxidoreductase | 6-methyl-3-oxo-octanoyl-ACP + proton + Nicotinamide adenine dinucleotide phosphate - reduced <=> 6-methyl-3-hydroxy-octanoyl-ACP + Nicotinamide adenine dinucleotide phosphate | cytosol | 1.1.1.100 | L960_RS12905 or L960_RS01500 | -
6-methyl-3-hydroxy-octanoyl-ACP hydro-lyase | 6-methyl-3-hydroxy-octanoyl-ACP => 6-methyl-trans-oct-2-enoyl-ACP + Water | cytosol | 4.2.1.59 | - | -
6-methyl-trans-oct-2-enoyl-ACPNAD+ oxidoreductase (A-specific) | 6-methyl-trans-oct-2-enoyl-ACP + proton + Nicotinamide adenine dinucleotide - reduced => 6-methyl-octanoyl-ACP + Nicotinamide adenine dinucleotide | cytosol | 1.3.1.9 | L960_RS02780 | -
6-methyl-octanoyl-ACPmalonyl-[acyl-carrier-protein] C-acyltransferase (decarboxylating) | 6-methyl-octanoyl-ACP + proton + Malonyl-[acyl-carrier protein] => 8-methyl-3-oxo-decanoyl-ACP + acyl carrier protein + Carbon dioxide | cytosol | 2.3.1.41 | L960_RS01490 and L960_RS01510 | -
8-methyl-3-oxo-decanoyl-ACPNADP+ oxidoreductase | 8-methyl-3-oxo-decanoyl-ACP + proton + Nicotinamide adenine dinucleotide phosphate - reduced <=> 8-methyl-3-hydroxy-decanoyl-ACP + Nicotinamide adenine dinucleotide phosphate | cytosol | 1.1.1.100 | L960_RS01500 or L960_RS12905 | -
8-methyl-3-hydroxy-decanoyl-ACP hydro-lyase | 8-methyl-3-hydroxy-decanoyl-ACP => 8-methyl-trans-dec-2-enoyl-ACP + Water | cytosol | 4.2.1.59 | - | -
8-methyl-trans-dec-2-enoyl-ACPNAD+ oxidoreductase (A-specific) | 8-methyl-trans-dec-2-enoyl-ACP + proton + Nicotinamide adenine dinucleotide - reduced => 8-methyl-decanoyl-ACP + Nicotinamide adenine dinucleotide | cytosol | 1.3.1.9 | L960_RS02780 | -
8-methyl-decanoyl-ACPmalonyl-[acyl-carrier-protein] C-acyltransferase (decarboxylating) | 8-methyl-decanoyl-ACP + proton + Malonyl-[acyl-carrier protein] => 10-methyl-3-oxo-dodecanoyl-ACP + acyl carrier protein + Carbon dioxide | cytosol | 2.3.1.41 | L960_RS01490 and L960_RS01510 | -
10-methyl-3-oxo-dodecanoyl-ACPNADP+ oxidoreductase | 10-methyl-3-oxo-dodecanoyl-ACP + proton + Nicotinamide adenine dinucleotide phosphate - reduced <=> 10-methyl-3-hydroxy-dodecanoyl-ACP + Nicotinamide adenine dinucleotide phosphate | cytosol | 1.1.1.100 | L960_RS01500 or L960_RS12905 | -
10-methyl-3-hydroxy-dodecanoyl-ACP hydro-lyase | 10-methyl-3-hydroxy-dodecanoyl-ACP => 10-methyl-trans-dodec-2-enoyl-ACP + Water | cytosol | 4.2.1.59 | - | -
10-methyl-trans-dodec-2-enoyl-ACPNAD+ oxidoreductase (A-specific) | 10-methyl-trans-dodec-2-enoyl-ACP + proton + Nicotinamide adenine dinucleotide - reduced => 10-methyl-dodecanoyl-ACP + Nicotinamide adenine dinucleotide | cytosol | 1.3.1.9 | L960_RS02780 | -
10-methyl-dodecanoyl-ACPmalonyl-[acyl-carrier-protein] C-acyltransferase (decarboxylating) | 10-methyl-dodecanoyl-ACP + proton + Malonyl-[acyl-carrier protein] => 12-methyl-3-oxo-tetra-decanoyl-ACP + acyl carrier protein + Carbon dioxide | cytosol | 2.3.1.41 | L960_RS01510 and L960_RS01490 | -
12-methyl-3-oxo-tetra-decanoyl-ACPNADP+ oxidoreductase | 12-methyl-3-oxo-tetra-decanoyl-ACP + proton + Nicotinamide adenine dinucleotide phosphate - reduced <=> 12-methyl-3-hydroxy-tetra-decanoyl-ACP + Nicotinamide adenine dinucleotide phosphate | cytosol | 1.1.1.100 | L960_RS01500 or L960_RS12905 | -
12-methyl-3-hydroxy-tetra-decanoyl-ACP hydro-lyase | 12-methyl-3-hydroxy-tetra-decanoyl-ACP => 12-methyl-trans-tetra-dec-2-enoyl-ACP + Water | cytosol | 4.2.1.59 | - | -
12-methyl-trans-tetra-dec-2-enoyl-ACPNAD+ oxidoreductase (A-specific) | 12-methyl-trans-tetra-dec-2-enoyl-ACP + proton + Nicotinamide adenine dinucleotide - reduced => 12-methyl-tetra-decanoyl-ACP + Nicotinamide adenine dinucleotide | cytosol | 1.3.1.9 | L960_RS02780 | -
12-methyl-tetra-decanoyl-ACPmalonyl-[acyl-carrier-protein] C-acyltransferase (decarboxylating) | 12-methyl-tetra-decanoyl-ACP + proton + Malonyl-[acyl-carrier protein] => 14-methyl-3-oxo-hexa-decanoyl-ACP + acyl carrier protein + Carbon dioxide | cytosol | 2.3.1.41 | L960_RS01510 and L960_RS01490 | -
14-methyl-3-oxo-hexa-decanoyl-ACPNADP+ oxidoreductase | 14-methyl-3-oxo-hexa-decanoyl-ACP + proton + Nicotinamide adenine dinucleotide phosphate - reduced <=> 14-methyl-3-hydroxy-hexa-decanoyl-ACP + Nicotinamide adenine dinucleotide phosphate | cytosol | 1.1.1.100 | L960_RS01500 or L960_RS12905 | -
14-methyl-3-hydroxy-hexa-decanoyl-ACP hydro-lyase | 14-methyl-3-hydroxy-hexa-decanoyl-ACP => 14-methyl-trans-hexa-dec-2-enoyl-ACP + Water | cytosol | 4.2.1.59 | - | -
14-methyl-trans-hexa-dec-2-enoyl-ACPNAD+ oxidoreductase (A-specific) | 14-methyl-trans-hexa-dec-2-enoyl-ACP + proton + Nicotinamide adenine dinucleotide - reduced => 14-methyl-hexa-decanoyl-ACP + Nicotinamide adenine dinucleotide | cytosol | 1.3.1.9 | L960_RS02780 | -
10-methyl-trans-undec-2-enoyl-ACPNAD+ oxidoreductase (A-specific) | 10-methyl-trans-undec-2-enoyl-ACP + proton + Nicotinamide adenine dinucleotide - reduced => 10-methyl-undecanoyl-ACP + Nicotinamide adenine dinucleotide | cytosol | 1.3.1.9 | L960_RS02780 | -
10-methyl-undecanoyl-ACPmalonyl-[acyl-carrier-protein] C-acyltransferase (decarboxylating) | 10-methyl-undecanoyl-ACP + proton + Malonyl-[acyl-carrier protein] => 12-methyl-3-oxo-tridecanoyl-ACP + acyl carrier protein + Carbon dioxide | cytosol | 2.3.1.41 | L960_RS01510 and L960_RS01490 | -
12-methyl-3-oxo-tridecanoyl-ACPNADP+ oxidoreductase | 12-methyl-3-oxo-tridecanoyl-ACP + proton + Nicotinamide adenine dinucleotide phosphate - reduced <=> 12-methyl-3-hydroxy-tridecanoyl-ACP + Nicotinamide adenine dinucleotide phosphate | cytosol | 1.1.1.100 | L960_RS01500 or L960_RS12905 | -
12-methyl-trans-tridec-2-enoyl-ACPNAD+ oxidoreductase (A-specific) | 12-methyl-trans-tridec-2-enoyl-ACP + proton + Nicotinamide adenine dinucleotide - reduced => 12-methyl-tridecanoyl-ACP + Nicotinamide adenine dinucleotide | cytosol | 1.3.1.9 | L960_RS02780 | -
12-methyl-tridecanoyl-ACPmalonyl-[acyl-carrier-protein] C-acyltransferase (decarboxylating) | 12-methyl-tridecanoyl-ACP + proton + Malonyl-[acyl-carrier protein] => 14-methyl-3-oxo-pentadecanoyl-ACP + acyl carrier protein + Carbon dioxide | cytosol | 2.3.1.41 | L960_RS01510 and L960_RS01490 | -
14-methyl-3-oxo-pentadecanoyl-ACPNADP+ oxidoreductase | 14-methyl-3-oxo-pentadecanoyl-ACP + proton + Nicotinamide adenine dinucleotide phosphate - reduced <=> 14-methyl-3-hydroxy-pentadecanoyl-ACP + Nicotinamide adenine dinucleotide phosphate | cytosol | 1.1.1.100 | L960_RS12905 or L960_RS01500 | -
14-methyl-trans-pentadec-2-enoyl-ACPNAD+ oxidoreductase (A-specific) | 14-methyl-trans-pentadec-2-enoyl-ACP + proton + Nicotinamide adenine dinucleotide - reduced => 14-methyl-pentadecanoyl-ACP + Nicotinamide adenine dinucleotide | cytosol | 1.3.1.9 | L960_RS02780 | -
4-methyl-trans-pent-2-enoyl-ACPNAD+ oxidoreductase (A-specific) | 4-methyl-trans-pent-2-enoyl-ACP + proton + Nicotinamide adenine dinucleotide - reduced => 4-methyl-pentanoyl-ACP + Nicotinamide adenine dinucleotide | cytosol | 1.3.1.9 | L960_RS02780 | -
4-methyl-pentanoyl-ACPmalonyl-[acyl-carrier-protein] C-acyltransferase (decarboxylating) | 4-methyl-pentanoyl-ACP + proton + Malonyl-[acyl-carrier protein] => 6-methyl-3-oxo-heptanoyl-ACP + acyl carrier protein + Carbon dioxide | cytosol | 2.3.1.41 | L960_RS01510 and L960_RS01490 | -
6-methyl-3-oxo-heptanoyl-ACPNADP+ oxidoreductase | 6-methyl-3-oxo-heptanoyl-ACP + proton + Nicotinamide adenine dinucleotide phosphate - reduced <=> 6-methyl-3-hydroxy-heptanoyl-ACP + Nicotinamide adenine dinucleotide phosphate | cytosol | 1.1.1.100 | L960_RS12905 or L960_RS01500 | -
6-methyl-trans-hept-2-enoyl-ACPNAD+ oxidoreductase (A-specific) | 6-methyl-trans-hept-2-enoyl-ACP + proton + Nicotinamide adenine dinucleotide - reduced => 6-methyl-heptanoyl-ACP + Nicotinamide adenine dinucleotide | cytosol | 1.3.1.9 | L960_RS02780 | -
6-methyl-heptanoyl-ACPmalonyl-[acyl-carrier-protein] C-acyltransferase (decarboxylating) | 6-methyl-heptanoyl-ACP + proton + Malonyl-[acyl-carrier protein] => 8-methyl-3-oxo-nonanoyl-ACP + acyl carrier protein + Carbon dioxide | cytosol | 2.3.1.41 | L960_RS01510 and L960_RS01490 | -
8-methyl-3-oxo-nonanoyl-ACPNADP+ oxidoreductase | 8-methyl-3-oxo-nonanoyl-ACP + proton + Nicotinamide adenine dinucleotide phosphate - reduced <=> 8-methyl-3-hydroxy-nonanoyl-ACP + Nicotinamide adenine dinucleotide phosphate | cytosol | 1.1.1.100 | L960_RS01500 or L960_RS12905 | -
8-methyl-trans-non-2-enoyl-ACPNAD+ oxidoreductase (A-specific) | 8-methyl-trans-non-2-enoyl-ACP + proton + Nicotinamide adenine dinucleotide - reduced => 8-methyl-nonanoyl-ACP + Nicotinamide adenine dinucleotide | cytosol | 1.3.1.9 | L960_RS02780 | -
8-methyl-nonanoyl-ACPmalonyl-[acyl-carrier-protein] C-acyltransferase (decarboxylating) | 8-methyl-nonanoyl-ACP + proton + Malonyl-[acyl-carrier protein] => 10-methyl-3-oxo-undecanoyl-ACP + acyl carrier protein + Carbon dioxide | cytosol | 2.3.1.41 | L960_RS01490 and L960_RS01510 | -
10-methyl-3-oxo-undecanoyl-ACPNADP+ oxidoreductase | 10-methyl-3-oxo-undecanoyl-ACP + proton + Nicotinamide adenine dinucleotide phosphate - reduced <=> 10-methyl-3-hydroxy-undecanoyl-ACP + Nicotinamide adenine dinucleotide phosphate | cytosol | 1.1.1.100 | L960_RS12905 or L960_RS01500 | -
3-hydroxyacyl-CoA dehydratase (3-hydroxyisobutyryl-CoA) | 2-Methylprop-2-enoyl-CoA + Water => (S)-3-Hydroxyisobutyryl-CoA | cytosol | 4.2.1.17 | L960_RS23250 or L960_RS14930 | -
3-hydroxyacyl-CoA ((R)-3-hydroxybutanoyl-CoA) | (R)-3-hydroxybutanoyl-CoA(4-) <=> crotonoyl-CoA(4-) + Water | cytosol | 4.2.1.55 | L960_RS12915 | -
3-hydroxyacyl-CoA dehydratase (3-hydroxybutanoyl-CoA) | (S)-3-hydroxybutanoyl-CoA(4-) <=> crotonoyl-CoA(4-) + Water | cytosol | 4.2.1.17 | L960_RS14930 or L960_RS23250 | -
2-Methylprop-2-enoyl-CoA (2-Methylbut-2-enoyl-CoA) | 2-methylcrotonoyl-CoA(4-) + Water <=> (2S,3S)-3-hydroxy-2-methylbutanoyl-CoA(4-) | cytosol | 4.2.1.17 | L960_RS14930 or L960_RS23250 | -
3-hydroxyacyl-CoA dehydrogenase (2-Methylacetoacetyl-CoA) | (2S,3S)-3-hydroxy-2-methylbutanoyl-CoA(4-) + Nicotinamide adenine dinucleotide <=> 2-methylacetoacetyl-CoA(4-) + proton + Nicotinamide adenine dinucleotide - reduced | cytosol | 1.1.1.35 | ((L960_RS23250 or L960_RS03630 or L960_RS14930) and unknown gene) or (L960_RS14930 or L960_RS03630 or L960_RS23250) | -
Fatty-Acid- Coenzyme A Ligase (Tetradecanoate) | ATP + Coenzyme A + tetradecanoate (n-C14:0) => AMP + Diphosphate + Tetradecanoyl-CoA (n-C14:0CoA) | cytosol | 6.2.1.3 | WP_000758422.1 or L960_RS05495 | -
C160 Fatty Acid Activation | ATP + Coenzyme A + Hexadecanoate (n-C16:0) => AMP + Palmitoyl-CoA (n-C16:0CoA) + Diphosphate | cytosol | 6.2.1.3 | WP_000758422.1 or L960_RS05495 | -
Fatty-Acid- Coenzyme A Ligase (Hexadecenoate) | ATP + Coenzyme A + Hexadecenoate (n-C16:1) <=> AMP + Hexadecenoyl-CoA (n-C16:1CoA) + Diphosphate | cytosol | - | WP_000758422.1 or L960_RS05495 | -
C180 Fatty Acid Activation | ATP + Coenzyme A + octadecanoate (n-C18:0) => AMP + Diphosphate + Stearoyl-CoA (n-C18:0CoA) | cytosol | 6.2.1.3 | L960_RS05495 or WP_000758422.1 | -
C181 Fatty Acid Activation | ATP + Coenzyme A + octadecenoate (n-C18:1) => AMP + Octadecenoyl-CoA (n-C18:1CoA) + Diphosphate | cytosol | 6.2.1.3 | WP_000758422.1 or L960_RS05495 | -
fatty-acid--CoA ligase (ANTEISO15) | ATP + Coenzyme A + Fatty acid (Anteiso-C15:0) <=> fa4coa,Anteiso-C15:0 CoA Anteisopentadecanoyl-CoA + AMP + Diphosphate | cytosol | 6.2.1.3 | L960_RS05495 or WP_000758422.1 | -
fatty-acid--CoA ligase (ANTEISO17) | ATP + Coenzyme A + Fatty acid (Anteiso-C17:0) <=> fa12coa,Anteiso-C17:0 CoA Anteisoheptadecanoyl-CoA + AMP + Diphosphate | cytosol | 6.2.1.3 | L960_RS05495 or WP_000758422.1 | -
fatty-acid--CoA ligase (ISO14) | ATP + Coenzyme A + Fatty acid (Iso-C14:0) <=> AMP + fa1coa,Iso-C14:0 CoA Isotetradecanoyl-CoA + Diphosphate | cytosol | 6.2.1.3 | WP_000758422.1 or L960_RS05495 | -
fatty-acid--CoA ligase (ISO15) | ATP + Coenzyme A + Fatty acid (Iso-C15:0) <=> AMP + fa3coa,Iso-C15:0 CoA Isopentadecanoyl-CoA + Diphosphate | cytosol | 6.2.1.3 | L960_RS05495 or WP_000758422.1 | -
fatty-acid--CoA ligase (ISO16) | ATP + Coenzyme A + Fatty acid (iso-C16:0) <=> AMP + fa6coa,Iso-C16:0 CoA Isohexadecanoyl-CoA + Diphosphate | cytosol | 6.2.1.3 | L960_RS05495 or WP_000758422.1 | -
fatty-acid--CoA ligase (ISO17) | ATP + Coenzyme A + Fatty acid (Iso-C17:0) <=> AMP + fa11coa, Iso-C17:0 CoA Isoheptadecanoyl-CoA + Diphosphate | cytosol | 6.2.1.3 | WP_000758422.1 or L960_RS05495 | -
3-hydroxyacyl-CoA dehydrogenase (acetoacetyl-CoA) | Acetoacetyl-CoA + proton + Nicotinamide adenine dinucleotide - reduced <=> (S)-3-hydroxybutanoyl-CoA(4-) + Nicotinamide adenine dinucleotide | cytosol | 1.1.1.35 | (unknown gene and (L960_RS14930 or L960_RS03630 or L960_RS23250)) or (L960_RS14930 or L960_RS23250 or L960_RS03630) | -
3-hydroxyacyl-CoA dehydrogenase (3-oxohexanoyl-CoA) | 3-Oxohexanoyl-CoA + proton + Nicotinamide adenine dinucleotide - reduced <=> (S)-3-Hydroxyhexanoyl-CoA + Nicotinamide adenine dinucleotide | cytosol | 1.1.1.35 | ((L960_RS23250 or L960_RS03630 or L960_RS14930) and unknown gene) or (L960_RS14930 or L960_RS03630 or L960_RS23250) | -
3-hydroxyacyl-CoA dehydrogenase (3-oxooctanoyl-CoA) | 3-Oxooctanoyl-CoA + proton + Nicotinamide adenine dinucleotide - reduced <=> (S)-3-Hydroxyoctanoyl-CoA + Nicotinamide adenine dinucleotide | cytosol | 1.1.1.35 | (unknown gene and (L960_RS03630 or L960_RS23250 or L960_RS14930)) or (L960_RS14930 or L960_RS03630 or L960_RS23250) | -
3-hydroxyacyl-CoA dehydratase (3-hydroxyoctanoyl-CoA) | (S)-3-Hydroxyoctanoyl-CoA <=> Water + trans-Oct-2-enoyl-CoA | cytosol | 4.2.1.17 | L960_RS14930 or L960_RS23250 | -
3-hydroxyacyl-CoA dehydrogenase (3-oxodecanoyl-CoA) | 3-Oxodecanoyl-CoA + proton + Nicotinamide adenine dinucleotide - reduced <=> (S)-3-Hydroxydecanoyl-CoA + Nicotinamide adenine dinucleotide | cytosol | 1.1.1.35 | (unknown gene and (L960_RS03630 or L960_RS23250 or L960_RS14930)) or (L960_RS14930 or L960_RS23250 or L960_RS03630) | -
3-hydroxyacyl-CoA dehydratase (3-hydroxydecanoyl-CoA) | (S)-3-Hydroxydecanoyl-CoA <=> trans-Dec-2-enoyl-CoA + Water | cytosol | 4.2.1.17 | L960_RS23250 or L960_RS14930 | -
3-hydroxyacyl-CoA dehydrogenase (3-oxododecanoyl-CoA) | 3-Oxododecanoyl-CoA + proton + Nicotinamide adenine dinucleotide - reduced <=> (S)-3-Hydroxydodecanoyl-CoA + Nicotinamide adenine dinucleotide | cytosol | 1.1.1.35 | (unknown gene and (L960_RS14930 or L960_RS03630 or L960_RS23250)) or (L960_RS14930 or L960_RS23250 or L960_RS03630) | -
3-hydroxyacyl-CoA dehydratase (3-hydroxydodecanoyl-CoA) | (S)-3-Hydroxydodecanoyl-CoA <=> trans-Dodec-2-enoyl-CoA + Water | cytosol | 4.2.1.17 | L960_RS23250 or L960_RS14930 | -
3-hydroxyacyl-CoA dehydrogenase (3-oxotetradecanoyl-CoA) | 3-Oxotetradecanoyl-CoA + proton + Nicotinamide adenine dinucleotide - reduced <=> (S)-3-Hydroxytetradecanoyl-CoA + Nicotinamide adenine dinucleotide | cytosol | 1.1.1.35 | (unknown gene and (L960_RS14930 or L960_RS03630 or L960_RS23250)) or (L960_RS23250 or L960_RS03630 or L960_RS14930) | -
3-hydroxyacyl-CoA dehydratase (3-hydroxytetradecanoyl-CoA) | (S)-3-Hydroxytetradecanoyl-CoA <=> Water + trans-Tetradec-2-enoyl-CoA | cytosol | 4.2.1.17 | L960_RS14930 or L960_RS23250 | -
3-hydroxyacyl-CoA dehydrogenase (3-oxohexadecanoyl-CoA) | 3-oxopalmitoyl-CoA(4-) + proton + Nicotinamide adenine dinucleotide - reduced <=> (S)-3-Hydroxyhexadecanoyl-CoA + Nicotinamide adenine dinucleotide | cytosol | 1.1.1.35 | ((L960_RS14930 or L960_RS23250 or L960_RS03630) and unknown gene) or (L960_RS23250 or L960_RS03630 or L960_RS14930) | -
3-hydroxyacyl-CoA dehydratase (3-hydroxyhexadecanoyl-CoA) | (S)-3-Hydroxyhexadecanoyl-CoA <=> Water + trans-Hexadec-2-enoyl-CoA | cytosol | 4.2.1.17 | L960_RS23250 or L960_RS14930 | -
3-hydroxyadipyl-CoA dehydrogenase (NADH) | (3S)-3-Hydroxyadipyl-CoA + Nicotinamide adenine dinucleotide => proton + Nicotinamide adenine dinucleotide - reduced + 3-Oxoadipyl-CoA | cytosol | 1.1.1.35 | (unknown gene and (L960_RS14930 or L960_RS23250 or L960_RS03630)) or (L960_RS14930 or L960_RS03630 or L960_RS23250) | -
beta-ketoacyl-ACP synthase | Acetyl-ACP + proton + Malonyl-[acyl-carrier protein] => acyl carrier protein + Acetoacetyl-ACP + Carbon dioxide | cytosol | 2.3.1.41 | (L960_RS01510 and L960_RS01490) or L960_RS23340 or (WP_001154418.1 or WP_000656022.1) | -
3-oxoacyl-[acyl-carrier-protein] reductase (n-C4:0) | Acetoacetyl-ACP + proton + Nicotinamide adenine dinucleotide phosphate - reduced <=> (3R)-3-Hydroxyacyl-[acyl-carrier protein] + Nicotinamide adenine dinucleotide phosphate | cytosol | 1.1.1.100 | (L960_RS01500 or L960_RS12905) or (WP_001154418.1 or WP_000656022.1) | -
3-hydroxyacyl-[acyl-carrier-protein] dehydratase (n-C4:0) | (3R)-3-Hydroxyacyl-[acyl-carrier protein] => But-2-enoyl-[acyl-carrier protein] + Water | cytosol | 4.2.1.59 | - | -
enoyl-[acyl-carrier-protein] reductase (NADH) (n-C4:0) | But-2-enoyl-[acyl-carrier protein] + proton + Nicotinamide adenine dinucleotide - reduced => Butyryl-ACP (n-C4:0ACP) + Nicotinamide adenine dinucleotide | cytosol | 1.3.1.9 | L960_RS02780 or (WP_000656022.1 or WP_001154418.1) | -
3-oxoacyl-[acyl-carrier-protein] synthase (n-C6:0) | Butyryl-ACP (n-C4:0ACP) + proton + Malonyl-[acyl-carrier protein] => 3-Oxohexanoyl-[acyl-carrier protein] + acyl carrier protein + Carbon dioxide | cytosol | 2.3.1.41 | (L960_RS01510 and L960_RS01490) or L960_RS23340 or (WP_000656022.1 or WP_001154418.1) | -
3-oxoacyl-[acyl-carrier-protein] reductase (n-C6:0) | 3-Oxohexanoyl-[acyl-carrier protein] + proton + Nicotinamide adenine dinucleotide phosphate - reduced <=> (R)-3-Hydroxyhexanoyl-[acyl-carrier protein] + Nicotinamide adenine dinucleotide phosphate | cytosol | 1.1.1.100 | (L960_RS01500 or L960_RS12905) or (WP_000656022.1 or WP_001154418.1) | -
3-hydroxyacyl-[acyl-carrier-protein] dehydratase (n-C6:0) | (R)-3-Hydroxyhexanoyl-[acyl-carrier protein] => Water + trans-Hex-2-enoyl-[acyl-carrier protein] | cytosol | 4.2.1.59 | WP_000656022.1 or WP_001154418.1 | -
enoyl-[acyl-carrier-protein] reductase (NADH) (n-C6:0) | proton + Nicotinamide adenine dinucleotide - reduced + trans-Hex-2-enoyl-[acyl-carrier protein] => Hexanoyl-ACP (n-C6:0ACP) + Nicotinamide adenine dinucleotide | cytosol | 1.3.1.9 | L960_RS02780 or (WP_001154418.1 or WP_000656022.1) | -
3-oxoacyl-[acyl-carrier-protein] synthase (n-C8:0) | proton + Hexanoyl-ACP (n-C6:0ACP) + Malonyl-[acyl-carrier protein] => 3-Oxooctanoyl-[acyl-carrier protein] + acyl carrier protein + Carbon dioxide | cytosol | 2.3.1.41 | (L960_RS01510 and L960_RS01490) or L960_RS23340 or (WP_001154418.1 or WP_000656022.1) | -
3-oxoacyl-[acyl-carrier-protein] reductase (n-C8:0) | 3-Oxooctanoyl-[acyl-carrier protein] + proton + Nicotinamide adenine dinucleotide phosphate - reduced <=> (R)-3-Hydroxyoctanoyl-[acyl-carrier protein] + Nicotinamide adenine dinucleotide phosphate | cytosol | 1.1.1.100 | (L960_RS12905 or L960_RS01500) or (WP_001154418.1 or WP_000656022.1) | -
3-hydroxyacyl-[acyl-carrier-protein] dehydratase (n-C8:0) | (R)-3-Hydroxyoctanoyl-[acyl-carrier protein] => Water + trans-Oct-2-enoyl-[acyl-carrier protein] | cytosol | 4.2.1.59 | WP_000656022.1 or WP_001154418.1 | -
enoyl-[acyl-carrier-protein] reductase (NADH) (n-C8:0) | proton + Nicotinamide adenine dinucleotide - reduced + trans-Oct-2-enoyl-[acyl-carrier protein] => Nicotinamide adenine dinucleotide + Octanoyl-ACP (n-C8:0ACP) | cytosol | 1.3.1.9 | L960_RS02780 or (WP_000656022.1 or WP_001154418.1) | -
3-oxoacyl-[acyl-carrier-protein] synthase (n-C10:0) | proton + Malonyl-[acyl-carrier protein] + Octanoyl-ACP (n-C8:0ACP) => 3-Oxodecanoyl-[acyl-carrier protein] + acyl carrier protein + Carbon dioxide | cytosol | 2.3.1.41 | (L960_RS01510 and L960_RS01490) or L960_RS23340 or (WP_000656022.1 or WP_001154418.1) | -
3-oxoacyl-[acyl-carrier-protein] reductase (n-C10:0) | 3-Oxodecanoyl-[acyl-carrier protein] + proton + Nicotinamide adenine dinucleotide phosphate - reduced <=> (R)-3-Hydroxydecanoyl-[acyl-carrier protein] + Nicotinamide adenine dinucleotide phosphate | cytosol | 1.1.1.100 | (L960_RS12905 or L960_RS01500) or (WP_000656022.1 or WP_001154418.1) | -
3-hydroxyacyl-[acyl-carrier-protein] dehydratase (n-C10:0) | (R)-3-Hydroxydecanoyl-[acyl-carrier protein] => Water + trans-Dec-2-enoyl-[acyl-carrier protein] | cytosol | 4.2.1.59 | WP_000656022.1 or WP_001154418.1 | -
enoyl-[acyl-carrier-protein] reductase (NADH) (n-C10:0) | proton + Nicotinamide adenine dinucleotide - reduced + trans-Dec-2-enoyl-[acyl-carrier protein] => Decanoyl-ACP (n-C10:0ACP) + Nicotinamide adenine dinucleotide | cytosol | 1.3.1.9 | L960_RS02780 or (WP_000656022.1 or WP_001154418.1) | -
3-oxoacyl-[acyl-carrier-protein] synthase (n-C12:0) | Decanoyl-ACP (n-C10:0ACP) + proton + Malonyl-[acyl-carrier protein] => 3-Oxododecanoyl-[acyl-carrier protein] + acyl carrier protein + Carbon dioxide | cytosol | 2.3.1.41 | (L960_RS01510 and L960_RS01490) or L960_RS23340 or (WP_001154418.1 or WP_000656022.1) | -
3-oxoacyl-[acyl-carrier-protein] reductase (n-C12:0) | 3-Oxododecanoyl-[acyl-carrier protein] + proton + Nicotinamide adenine dinucleotide phosphate - reduced <=> (R)-3-Hydroxydodecanoyl-[acyl-carrier protein] + Nicotinamide adenine dinucleotide phosphate | cytosol | 1.1.1.100 | (L960_RS01500 or L960_RS12905) or (WP_001154418.1 or WP_000656022.1) | -
3-hydroxyacyl-[acyl-carrier-protein] dehydratase (n-C12:0) | (R)-3-Hydroxydodecanoyl-[acyl-carrier protein] => Water + trans-Dodec-2-enoyl-[acyl-carrier protein] | cytosol | 4.2.1.59 | WP_001154418.1 or WP_000656022.1 | -
enoyl-[acyl-carrier-protein] reductase (NADH) (n-C12:0) | proton + Nicotinamide adenine dinucleotide - reduced + trans-Dodec-2-enoyl-[acyl-carrier protein] => Dodecanoyl-ACP (n-C12:0ACP) + Nicotinamide adenine dinucleotide | cytosol | 1.3.1.9 | L960_RS02780 or (WP_000656022.1 or WP_001154418.1) | -
3-oxoacyl-[acyl-carrier-protein] synthase (n-C14:0) | Dodecanoyl-ACP (n-C12:0ACP) + proton + Malonyl-[acyl-carrier protein] => 3-Oxotetradecanoyl-[acyl-carrier protein] + acyl carrier protein + Carbon dioxide | cytosol | 2.3.1.41 | (L960_RS01490 and L960_RS01510) or L960_RS23340 or (WP_001154418.1 or WP_000656022.1) | -
3-oxoacyl-[acyl-carrier-protein] reductase (n-C14:0) | 3-Oxotetradecanoyl-[acyl-carrier protein] + proton + Nicotinamide adenine dinucleotide phosphate - reduced <=> (R)-3-Hydroxytetradecanoyl-[acyl-carrier protein] + Nicotinamide adenine dinucleotide phosphate | cytosol | 1.1.1.100 | (L960_RS12905 or L960_RS01500) or (WP_000656022.1 or WP_001154418.1) | -
3-hydroxyacyl-[acyl-carrier-protein] dehydratase (n-C14:0) | (R)-3-Hydroxytetradecanoyl-[acyl-carrier protein] => Water + trans-Tetradec-2-enoyl-[acyl-carrier protein] | cytosol | 4.2.1.59 | WP_000656022.1 or WP_001154418.1 | -
enoyl-[acyl-carrier-protein] reductase (NADH) (n-C14:0) | proton + Nicotinamide adenine dinucleotide - reduced + trans-Tetradec-2-enoyl-[acyl-carrier protein] => Myristoyl-ACP (n-C14:0ACP) + Nicotinamide adenine dinucleotide | cytosol | 1.3.1.9 | L960_RS02780 or (WP_001154418.1 or WP_000656022.1) | -
3-oxoacyl-[acyl-carrier-protein] synthase (n-C16:0) | proton + Malonyl-[acyl-carrier protein] + Myristoyl-ACP (n-C14:0ACP) => 3-Oxohexadecanoyl-[acyl-carrier protein] + acyl carrier protein + Carbon dioxide | cytosol | 2.3.1.41 | (L960_RS01510 and L960_RS01490) or L960_RS23340 or (WP_000656022.1 or WP_001154418.1) | -
3-oxoacyl-[acyl-carrier-protein] reductase (n-C16:0) | 3-Oxohexadecanoyl-[acyl-carrier protein] + proton + Nicotinamide adenine dinucleotide phosphate - reduced <=> R-3-hydroxypalmitoyl-[acyl-carrier protein] + Nicotinamide adenine dinucleotide phosphate | cytosol | 1.1.1.100 | (L960_RS01500 or L960_RS12905) or (WP_000656022.1 or WP_001154418.1) | -
3-hydroxyacyl-[acyl-carrier-protein] dehydratase (n-C16:0) | R-3-hydroxypalmitoyl-[acyl-carrier protein] => Water + trans-Hexadec-2-enoyl-[acyl-carrier protein] | cytosol | 4.2.1.59 | WP_000656022.1 or WP_001154418.1 | -
enoyl-[acyl-carrier-protein] reductase (NADH) (n-C16:0) | proton + Nicotinamide adenine dinucleotide - reduced + trans-Hexadec-2-enoyl-[acyl-carrier protein] => Nicotinamide adenine dinucleotide + Palmitoyl-ACP (n-C16:0ACP) | cytosol | 1.3.1.9 | L960_RS02780 or (WP_001154418.1 or WP_000656022.1) | -
3-oxoacyl-[acyl-carrier-protein] synthase (n-C18:0) | proton + Malonyl-[acyl-carrier protein] + Palmitoyl-ACP (n-C16:0ACP) => 3-Oxooctadecanoyl-[acyl-carrier protein] + acyl carrier protein + Carbon dioxide | cytosol | 2.3.1.41 | L960_RS01510 and L960_RS01490 | -
3-oxoacyl-[acyl-carrier-protein] reductase (n-C18:0) | 3-Oxooctadecanoyl-[acyl-carrier protein] + proton + Nicotinamide adenine dinucleotide phosphate - reduced <=> (R)-3-Hydroxyoctadecanoyl-[acyl-carrier protein] + Nicotinamide adenine dinucleotide phosphate | cytosol | 1.1.1.100 | L960_RS12905 or L960_RS01500 | -
3-hydroxyacyl-[acyl-carrier-protein] dehydratase (n-C18:0) | (R)-3-Hydroxyoctadecanoyl-[acyl-carrier protein] => Water + trans-octadec-2-enoyl-[acyl-carrier protein] | cytosol | 4.2.1.59 | - | -
enoyl-[acyl-carrier-protein] reductase (NADH) (n-C18:0) | proton + Nicotinamide adenine dinucleotide - reduced + trans-octadec-2-enoyl-[acyl-carrier protein] => Nicotinamide adenine dinucleotide + Octadecanoyl-ACP (n-C18:0ACP) | cytosol | 1.3.1.9 | L960_RS02780 | -
Palmitoyl Coenzyme A Hydrolase | docosanoylcoa + Water <=> Coenzyme A + Behenic acid + proton | cytosol | - | L960_RS10055 or L960_RS24415 | -
Palmitoyl Coenzyme A Hydrolase | Water + tetracosanoyl-CoA (n-C24:0CoA) <=> Coenzyme A + proton + lignocerate | cytosol | 3.1.2.2 | L960_RS24415 or L960_RS10055 | -
RE3237 | Water + nervonyl coenzyme A <=> Coenzyme A + proton + nervonate | cytosol | - | L960_RS10055 or L960_RS24415 | -
RE3238 | 11-cis-eicosenoyl-CoA + Water <=> Eicosenoic acid + Coenzyme A + proton | cytosol | - | L960_RS24415 or L960_RS10055 | -
RE3239 | cis-13-docosenoyl-CoA + Water <=> Coenzyme A + docosenoic acid (C22:1) + proton | cytosol | - | L960_RS10055 or L960_RS24415 | -

Genes: WP_000656022.1, WP_001154418.1, L960_RS12905, L960_RS01500, L960_RS01510, L960_RS01490, L960_RS23340, L960_RS02780, L960_RS14930, L960_RS23250, L960_RS12915, WP_000758422.1, L960_RS05495, L960_RS03630, L960_RS10055, L960_RS24415